tarmodelcandida (hongzhonglu/AlphaGEM): Purine metabolism
Organism: an organism or community that the file does not name
92 reactions and 47 genes.

reaction | equation | compartment | EC | gene rule | PMID
3',5'-cyclic-nucleotide phosphodiesterase | 3',5'-cyclic dAMP + H2O → dAMP + H+ | cytosol | 3.1.4.53 | A0A1D8PCV9 | -
5'-nucleotidase (dAMP) | dAMP + H2O → 2'-deoxyadenosine + phosphate | cytosol | - | Q5A1X9 | -
deoxyadenosine deaminase | 2'-deoxyadenosine + H+ + H2O → 2'-deoxyinosine + ammonium | cytosol | 3.5.4.2 | Q59ZB1 | -
deoxyadenylate kinase | ATP + dAMP ⇌ ADP + dADP | cytosol | - | Q8TG40 | -
guanylate kinase (GMP:dATP) | dATP + GMP ⇌ dADP + GDP | cytosol | 2.7.4.8 | A0A1D8PNS0 | -
nucleoside diphosphate kinase | ATP + dADP → ADP + dATP | cytosol | 2.7.4.6 | Q5AG68 | -
dATP deamination | dATP + H+ + H2O → ammonium + dITP | cytosol | - | - | -
nucleoside diphosphate kinase | ATP + dIDP ⇌ ADP + dITP | cytosol | 2.7.4.6 | Q5AG68 | -
Inosine triphosphate pyrophosphatase (ITPase) (Inosine triphosphatase) (EC 3.6.1.9) (Hydroxylaminopurine sensitivity protein 1) (Non-canonical purine NTP pyrophosphatase) (Non-standard purine NTP pyrophosphatase) (Nucleoside-triphosphate diphosphatase) (Nucleoside-triphosphate pyrophosphatase) (NTPase) | dATP + H2O → dAMP + diphosphate + H+ | cytosol | 3.6.1.9 | Q59N80 | -
Endopolyphosphatase (EC 3.6.1.10) (Deoxyadenosine triphosphate phosphohydrolase) (dATP phosphohydrolase) (EC 3.6.1.-) (Exopolyphosphatase) (EC 3.6.1.11) (Phosphate metabolism protein 5) | dATP + H2O → dADP + H+ + phosphate | cytosol | 3.6.1.10, 3.6.1.-, 3.6.1.11 | A0A1D8PQR0 | -
dADP deamination | dADP + H+ + H2O → ammonium + dIDP | cytosol | - | - | -
3',5'-cyclic-nucleotide phosphodiesterase | 3',5'-cyclic IMP + H2O → H+ + IMP | cytosol | 3.1.4.53 | A0A1D8PCV9 | -
5'-nucleotidase (IMP) | H2O + IMP → inosine + phosphate | cytosol | 3.1.3.99 | Q5A8X9 | 12735798
inosine phosphorylase | inosine + phosphate ⇌ alpha-D-ribose 1-phosphate(2-) + hypoxanthine | cytosol | 2.4.2.1 | A0A1D8PJL8 | 23670538
guanosine phosphorylase | guanosine + phosphate ⇌ alpha-D-ribose 1-phosphate(2-) + guanine | cytosol | 2.4.2.1 | A0A1D8PJL8 | 23670538
guanine deaminase | guanine + H+ + H2O → 9H-xanthine + ammonium | cytosol | 3.5.4.3 | A0A1D8PQQ8 | 15565584
guanine phosphoribosyltransferase | guanine + PRPP → diphosphate + GMP | cytosol | 2.4.2.8 | A0A1D8PGN7 | -
guanylate kinase | ATP + GMP → ADP + GDP | cytosol | 2.7.4.8 | A0A1D8PNS0 | -
5'-nucleotidase (GMP) | GMP + H2O → guanosine + phosphate | cytosol | - | Q5AK98 | 23670538
guanosine kinase | ATP + guanosine → ADP + GMP + H+ | cytosol | - | - | -
hypoxanthine phosphoribosyltransferase (Hypoxanthine) | hypoxanthine + PRPP → diphosphate + IMP | cytosol | 2.4.2.8 | A0A1D8PGN7 | -
adenylosuccinate synthase | GTP + IMP + L-aspartate → adenylo-succinate + GDP + 2 H+ + phosphate | cytosol | 6.3.4.4 | P0CH96 | -
adenylosuccinate lyase | adenylo-succinate ⇌ AMP + fumarate | cytosol | 4.3.2.2 | A0A1D8PT56 | -
IMP dehydrogenase | H2O + IMP + NAD → H+ + NADH + xanthosine-5-phosphate | cytosol | 1.1.1.205 | Q59Q46 | 11003640
GMP synthase | ATP + H2O + L-glutamine + xanthosine-5-phosphate → AMP + diphosphate + GMP + 2 H+ + L-glutamate | cytosol | 6.3.5.2 | Q5APF2 | -
5'-nucleotidase (XMP) | H2O + xanthosine-5-phosphate → phosphate + xanthosine | cytosol | - | - | -
inosine monophosphate cyclohydrolase | phosphoribosyl-formamido-carboxamide ⇌ H2O + IMP | cytosol | 2.1.2.3, 3.5.4.10 | Q5A6R2 | -
insosine kinase | ATP + inosine → ADP + H+ + IMP | cytosol | - | - | -
3',5'-cyclic-nucleotide phosphodiesterase | 3',5'-cyclic GMP + H2O → GMP + H+ | cytosol | 3.1.4.53 | A0A1D8PCV9 | -
3',5'-cyclic-nucleotide phosphodiesterase | 3',5'-cyclic CMP + H2O → CMP + H+ | cytosol | 3.1.4.53 | A0A1D8PCV9 | -
adenine deaminase | adenine + H+ + H2O → ammonium + hypoxanthine | cytosol | 3.5.4.2 | Q59ZB1 | -
adenine phosphoribosyltransferase | adenine + PRPP → AMP + diphosphate | cytosol | 2.4.2.7 | Q5ALX8 | 9864350
adenosine monophosphate deaminase | AMP + H+ + H2O → ammonium + IMP | cytosol | 3.5.4.6 | Q5AHA6 | -
adenylate cyclase | ATP → 3',5'-cyclic AMP + diphosphate | cytosol | 4.6.1.1 | A0A1D8PR83 | -
3',5'-cyclic-nucleotide phosphodiesterase | 3',5'-cyclic AMP + H2O → AMP + H+ | cytosol | 3.1.4.17, 3.1.4.53 | Q5AGE4 or A0A1D8PCV9 | -
adenylate kinase | AMP + ATP → 2 ADP | cytosol | 2.7.4.3 | Q8TG40 or Q5A4Q1 | -
adenylate kinase | AMP + ATP → 2 ADP | mitochondrion | 2.7.4.10 | A0A1D8PQH7 | -
adenylate kinase (GTP) | AMP + GTP ⇌ ADP + GDP | mitochondrion | 2.7.4.10 | A0A1D8PQH7 | -
allantoinase, reaction | allantoin + H2O ⇌ allantoate + H+ | cytosol | 3.5.2.5 | Q5A7L5 | 4604238
allantoate amidinohydrolase | allantoate + H2O ⇌ urea + ureidoglycolic acid | cytosol | 3.5.3.4 | Q5AD02 | 4604238
ureidoglycolate hydrolase | 2 H+ + H2O + ureidoglycolic acid → 2 ammonium + CO2 + glyoxylate | cytosol | 4.3.2.3 | Q59P95 | 1776360
ATP adenylyltransferase | ADP + ATP + H+ → P(1),P(4)-bis(5'-adenosyl) tetraphosphate + phosphate | cytosol | 2.7.7.5, 2.7.7.53 | A0A1D8PQ57 | -
Ap4A hydrolase | H2O + P(1),P(4)-bis(5'-adenosyl) tetraphosphate ⇌ 2 ADP + 2 H+ | cytosol | 3.6.1.29 | A0A1D8PKG2 | -
ATP adenylyltransferase | ADP + GTP + H+ → P1-(5'-adenosyl),P4-(5'-guanosyl) tetraphosphate + phosphate | cytosol | 2.7.7.5, 2.7.7.53 | A0A1D8PQ57 | -
ATP adenylyltransferase | GDP + GTP + H+ → P(1),P(4)-bis(5'-guanosyl) tetraphosphate + phosphate | cytosol | 2.7.7.5, 2.7.7.53 | A0A1D8PQ57 | -
nucleoside diphosphatase | ADP + H2O → AMP + H+ + phosphate | cytosol | 3.6.1.5 | Q5A1A4 | 10409709
nucleoside diphosphatase | GDP + H2O → GMP + H+ + phosphate | cytosol | 3.6.1.5 | Q5A1A4 | 10409709
nucleoside diphosphate kinase | ATP + GDP → ADP + GTP | cytosol | 2.7.4.6 | Q5AG68 | -
nucleoside triphosphatase | GTP + H2O → GDP + H+ + phosphate | cytosol | 3.6.1.5 | Q5A782 or A0A1D8PKC9 or Q5A1A4 | 10409709
nucleoside-diphosphatase (GDP), Golgi | GDP + H2O → GMP + H+ + phosphate | Golgi apparatus | 3.6.1.42 | Q8TGH6 | -
phosphoribosylpyrophosphate amidotransferase | H2O + L-glutamine + PRPP → 5-phosphoribosylamine + diphosphate + L-glutamate | cytosol | 2.4.2.14 | A0A1D8PE37 | -
phosphoribosylglycinamidine synthetase | 5-phosphoribosylamine + ATP + L-glycine → 5-phospho-ribosyl-glycineamide + ADP + H+ + phosphate | cytosol | 6.3.3.1, 6.3.4.13 | A0A1D8PE67 | -
glycinamide ribotide transformylase | 10-formyl-THF + 5-phospho-ribosyl-glycineamide → 5'-phosphoribosyl-N-formylglycineamide + H+ + THF | cytosol | 2.1.2.2 | A0A1D8PGS7 | -
5'-phosphoribosylformyl glycinamidine synthetase | 5'-phosphoribosyl-N-formylglycineamide + ATP + H2O + L-glutamine → 5'-phosphoribosyl-N-formylglycineamidine + ADP + H+ + L-glutamate + phosphate | cytosol | 6.3.5.3 | Q59MZ5 | -
phopshoribosylaminoimidazole synthetase | 5'-phosphoribosyl-N-formylglycineamidine + ATP → 5'-phosphoribosyl-5-aminoimidazole + ADP + H+ + phosphate | cytosol | 6.3.3.1, 6.3.4.13 | A0A1D8PE67 | -
phosphoribosylaminoimidazole-carboxylase | 5'-phosphoribosyl-5-aminoimidazole + CO2 → H+ + phosphoribosyl-carboxy-aminoimidazole | cytosol | 4.1.1.21 | Q92210 | -
phosphoribosyl amino imidazolesuccinocarbozamide synthetase | ATP + L-aspartate + phosphoribosyl-carboxy-aminoimidazole → 5'-phosphoribosyl-4-(N-succinocarboxamide)-5-aminoimidazole + ADP + 2 H+ + phosphate | cytosol | 6.3.2.6 | A0A1D8PRQ1 | -
adenylosuccinate lyase (AICAR) | 5'-phosphoribosyl-4-(N-succinocarboxamide)-5-aminoimidazole → AICAR + fumarate | cytosol | 4.3.2.2 | A0A1D8PT56 | -
phosphoribosylaminoimidazolecarboxamide formyltransferase | 10-formyl-THF + AICAR ⇌ phosphoribosyl-formamido-carboxamide + THF | cytosol | 2.1.2.3, 3.5.4.10 | Q5A6R2 | -
guanosine phosphorylase | guanosine + phosphate ⇌ alpha-D-ribose 1-phosphate(2-) + guanine | mitochondrion | 2.4.2.1 | A0A1D8PJL8 | 23670538
ribonucleoside-triphosphate reductase (ATP) | ATP + H+ + TRX1 → dATP + H2O + TRX1 disulphide | cytosol | - | A0A1D8PU69 | -
ribonucleoside-triphosphate reductase (GTP) | GTP + H+ + TRX1 → dGTP + H2O + TRX1 disulphide | cytosol | - | A0A1D8PU69 | -
nucleoside-triphosphatase (dGTP) | dGTP + H2O → dGDP + H+ + phosphate | cytosol | - | - | -
deoxyguanylate kinase (dGMP:ATP) | ATP + dGMP ⇌ ADP + dGDP | cytosol | 2.7.4.8 | A0A1D8PNS0 | -
nucleoside diphosphate kinase | ATP + dGDP → ADP + dGTP | cytosol | 2.7.4.6 | Q5AG68 | -
2'-Deoxyguanosine 5'-triphosphate diphosphohydrolase | dGTP + H2O → dGMP + diphosphate + H+ | cytosol | 3.6.1.9 | Q59N80 | -
5'-nucleotidase (dGMP) | dGMP + H2O → 2'-deoxyguanosine + phosphate | cytosol | - | Q5A1X9 | -
nucleoside-diphosphatase (dGDP) | dGDP + H2O → dGMP + H+ + phosphate | cytosol | - | - | -
ribonucleotide reductase | ADP + H+ + TRX1 → dADP + H2O + TRX1 disulphide | cytosol | 1.17.4.1 | A0A1D8PT08 or A0A1D8PI17 | -
ribonucleotide reductase | ADP + H+ + TRX1 → dADP + H2O + TRX1 disulphide | nucleus | 1.17.4.1 | A0A1D8PT08 or A0A1D8PI17 | -
ribonucleotide reductase | GDP + H+ + TRX1 → dGDP + H2O + TRX1 disulphide | cytosol | 1.17.4.1 | A0A1D8PT08 or A0A1D8PI17 | -
ribonucleotide reductase | GDP + H+ + TRX1 → dGDP + H2O + TRX1 disulphide | nucleus | 1.17.4.1 | A0A1D8PT08 or A0A1D8PI17 | -
5'-nucleotidase (AMP) | AMP + H2O → adenosine + phosphate | cytosol | - | - | -
adenosine deaminase | adenosine + H+ + H2O → ammonium + inosine | cytosol | 3.5.4.2 | Q59ZB1 | -
adenosine kinase | adenosine + ATP → ADP + AMP + H+ | cytosol | 2.7.1.20 | A0A1D8PQ26 | -
ATP deamination | ATP + H+ + H2O → ammonium + ITP | cytosol | - | - | -
nucleoside triphosphatase | H2O + ITP → H+ + IDP + phosphate | cytosol | 3.6.1.5 | Q5A1A4 | -
nucleoside diphosphatase | H2O + IDP → H+ + IMP + phosphate | cytosol | 3.6.1.5 | Q5A1A4 | -
nucleoside diphosphate kinase | ATP + IDP → ADP + ITP | cytosol | 2.7.4.6 | Q5AG68 | -
ADP deamination | ADP + H+ + H2O → ammonium + IDP | cytosol | - | - | -
ADP-ribose 1''-phosphate phosphatase (EC 3.1.3.84) (EC 3.2.2.-) ([Protein ADP-ribosylglutamate] hydrolase) | H2O + ADP-D-ribose 1''-phosphate ⇌ phosphate + ADP-ribose | cytosol | 3.1.3.84, 3.2.2.- | Q5A1V3 | -
ADP-ribose pyrophosphatase (EC 3.6.1.13) (ADP-ribose diphosphatase) (ADP-ribose phosphohydrolase) (Adenosine diphosphoribose pyrophosphatase) (ADPR-PPase) | H2O + ADP-ribose ⇌ AMP + 2 H+ + D-ribofuranose 5-phosphate | cytosol | 3.6.1.13 | Q5ADP5 | -
nucleoside-triphosphate diphosphohydrolase | H2O + ribonucleoside 5'-triphosphate → diphosphate + H+ + ribonucleoside 5'-phosphate | cytosol | 3.6.1.9 | Q59N80 | -
dTTP diphosphohydrolase | dTTP + H2O → diphosphate + dTMP + H+ | cytosol | 3.6.1.9 | Q59N80 | -
Inosine triphosphate pyrophosphatase (ITPase) (Inosine triphosphatase) (EC 3.6.1.9) (Hydroxylaminopurine sensitivity protein 1) (Non-canonical purine NTP pyrophosphatase) (Non-standard purine NTP pyrophosphatase) (Nucleoside-triphosphate diphosphatase) (Nucleoside-triphosphate pyrophosphatase) (NTPase) | H2O + 2'-deoxyribonucleoside 5'-triphosphate ⇌ diphosphate + H+ + 2'-deoxyribonucleoside 5'-phosphate | cytosol | 3.6.1.9 | Q59N80 | -
Polyphosphate phosphohydrolase | H2O + polyphosphate ⇌ H+ + 2 phosphate | cytosol | 3.6.1.10, 3.6.1.-, 3.6.1.11 | Q59X24 or A0A1D8PQR0 | -
Guanosine 3'-phosphate phosphohydrolase | H2O + 3'-GMP → guanosine + phosphate | cytosol | 3.1.3.6 | - | -
adenosine 3'-phosphate phosphohydrolase | H2O + 3'-AMP → adenosine + phosphate | cytosol | 3.1.3.6 | - | -
Triphosphate phosphohydrolase | H2O + triphosphate → diphosphate + phosphate | cytosol | 3.6.1.25 | Q59X24 or A0A1D8PQR0 | -
cyclic phosphodiesterase | H2O + 2',3'-cyclic GMP → H+ + guanosine 2'-monophosphate | cytosol | 3.1.4.37 | Q59PZ7 | -
alkaline phosphatase | H2O + guanosine 2'-monophosphate → guanosine + phosphate | cytosol | 3.1.3.- | - | -
alkaline phosphatase | adenosine 2'-phosphate + H2O → adenosine + phosphate | cytosol | 3.1.3.- | - | -

Genes: Q5AGE4, A0A1D8PCV9, Q5A8X9, Q59MZ5, Q59ZB1, Q5ALX8, A0A1D8PQ26, Q5AHA6, A0A1D8PR83, Q8TG40, Q5A4Q1, A0A1D8PQH7, A0A1D8PT56, P0CH96, Q5AD02, Q5A7L5, A0A1D8PKG2, A0A1D8PQ57, A0A1D8PNS0, A0A1D8PGS7, Q5APF2, A0A1D8PQQ8, A0A1D8PGN7, Q59Q46, Q5A6R2, Q5A1A4, Q5AG68, Q5A782, A0A1D8PKC9, Q8TGH6, A0A1D8PE67, A0A1D8PRQ1, Q92210, A0A1D8PE37, A0A1D8PJL8, A0A1D8PU69, A0A1D8PT08, A0A1D8PI17, Q59P95, Q5A1X9, Q5AK98, Q5A1V3, Q5ADP5, Q59N80, Q59X24, A0A1D8PQR0, Q59PZ7